Valine, leucine and isoleucine degradation in Methylocystis bryophila
Subsystem of mbry_add_from_modelseed_3_2 (xinlia/BuildGEM), a genome-scale metabolic model of Methylocystis bryophila. It holds 25 reactions.
The model file names no subsystems; reactions are grouped by the subsystem or pathway that their identifiers have in BiGG, VMH, KEGG or MetaCyc, so a group may be only a fragment of its pathway.

1. (S)-3-Hydroxy-3-methylglutaryl-CoA hydro-lyase (trans-3-methylglutaconyl-CoA-forming) (rxn01504_c0), EC 4.2.1.18
   HMG-CoA ⇌ 3-Methylglutaconyl-CoA + H2O  (cytosol)

2. 3-Hydroxyisopentyl-CoA hydro-lyase (rxn02888_c0), EC 4.2.1.17
   3-Hydroxyisovaleryl-CoA ⇌ H2O + Dimethylacryloyl-CoA  (cytosol)

3. 3-Methylcrotonoyl-CoA:carbon-dioxide ligase (ADP-forming) (rxn02889_c0), EC 6.4.1.4
   Dimethylacryloyl-CoA + ATP + H2CO3 → ADP + Phosphate + H+ + 3-Methylglutaconyl-CoA  (cytosol)

4. 3-Methylbutanoyl-CoA:(acceptor) 2,3-oxidoreductase (rxn02866_c0), EC 1.3.8.4, 1.3.99.10, 1.3.99.3
   FAD + Isovaleryl-CoA → FADH2 + Dimethylacryloyl-CoA  (cytosol)

5. L-Valine:2-oxoglutarate aminotransferase (rxn00903_c0), EC 2.6.1.42, 2.6.1.6
   L-Valine + 2-Oxoglutarate ⇌ 3-Methyl-2-oxobutanoate + L-Glutamate  (cytosol)

6. L-Isoleucine:2-oxoglutarate aminotransferase (rxn01575_c0), EC 2.6.1.42
   L-Isoleucine + 2-Oxoglutarate ⇌ L-Glutamate + 3MOP  (cytosol)

7. L-Leucine:2-oxoglutarate aminotransferase (rxn00806_c0), EC 2.6.1.42, 2.6.1.6, 2.6.1.67
   L-Leucine + 2-Oxoglutarate ⇌ L-Glutamate + 4MOP  (cytosol)

8. rxn07432 (rxn07432_c0), EC 1.2.4.4
   4MOP + TPP + H+ → CO2 + 3-Methyl-1-hydroxybutyl-TPP  (cytosol)

9. rxn07433 (rxn07433_c0), EC 1.2.4.4
   3-Methyl-1-hydroxybutyl-TPP + Lipoamide → S-(3-Methylbutanoyl)-dihydrolipoamide-E + TPP + H+  (cytosol)

10. rxn07434 (rxn07434_c0), EC 1.2.4.4
   3MOP + TPP + H+ → CO2 + 2-Methyl-1-hydroxybutyl-TPP  (cytosol)

11. rxn07435 (rxn07435_c0), EC 1.2.4.4
   2-Methyl-1-hydroxybutyl-TPP + Lipoamide → S-(2-Methylbutanoyl)-dihydrolipoamide-E + TPP + H+  (cytosol)

12. rxn07430 (rxn07430_c0), EC 1.2.4.4
   TPP + H+ + 3-Methyl-2-oxobutanoate → CO2 + 2-Methyl-1-hydroxypropyl-TPP  (cytosol)

13. rxn07431 (rxn07431_c0), EC 1.2.4.4
   2-Methyl-1-hydroxypropyl-TPP + Lipoamide → S-(2-Methylpropionyl)-dihydrolipoamide + TPP  (cytosol)

14. (2S,3S)-3-Hydroxy-2-methylbutanoyl-CoA hydro-liase (rxn02934_c0), EC 4.2.1.17
   2-methyl-3-hydroxy-butyryl-CoA → Tiglyl-CoA + H2O  (cytosol)

15. (S)-2-methylbutanoyl-CoA:enzyme N6-(dihydrolipoyl)lysine S-(2-methylbutanoyl)transferase (rxn06335_c0), EC 2.3.1.168
   2-Methylbutyryl-CoA + Dihydrolipoamide → CoA + H+ + S-(2-Methylbutanoyl)-dihydrolipoamide-E  (cytosol)

16. (R)-Methylmalonyl-CoA CoA-carbonylmutase (rxn00602_c0), EC 5.4.99.2
   L-methylmalonyl-CoA ⇌ Succinyl-CoA  (cytosol)

17. Methylmalonyl-CoA epimerase (rxn01996_c0), EC 5.1.99.1
   L-methylmalonyl-CoA ⇌ D-methylmalonyl-CoA  (cytosol)

18. (S)-Methylmalonate semialdehyde:NAD+ oxidoreductase (rxn02729_c0), EC 1.2.1.3
   3-Oxo-2-methylpropanoate + H2O + NAD → Methylmalonate + NADH + 2 H+  (cytosol)

19. (2S,3S)-3-hydroxy-2-methylbutanoyl-CoA:NAD+ oxidoreductase (rxn02933_c0), EC 1.1.1.178, 1.1.1.35
   NAD + 2-methyl-3-hydroxy-butyryl-CoA ⇌ 2-Methylacetoacetyl-CoA + NADH + H+  (cytosol)

20. (S)-3-Hydroxyisobutyryl-CoA hydro-lyase (rxn02949_c0), EC 4.2.1.17
   Methacrylyl-CoA + H2O → (S)-3-Hydroxyisobutyryl-CoA  (cytosol)

21. 2-methylpropanoyl-CoA:enzyme N6-(dihydrolipoyl)lysine S-(2-methylpropanoyl)transferase (rxn01925_c0), EC 2.3.1.168
   Isobutyryl-CoA + Dihydrolipoamide → CoA + S-(2-Methylpropionyl)-dihydrolipoamide  (cytosol)

22. 3-methylbutanoyl-CoA:enzyme N6-(dihydrolipoyl)lysine S-(3-methylbutanoyl)transferase (rxn06586_c0), EC 2.3.1.168
   Dihydrolipoamide + Isovaleryl-CoA → CoA + H+ + S-(3-Methylbutanoyl)-dihydrolipoamide-E  (cytosol)

23. 3-Hydroxy-2-methylpropanoate:NAD+ oxidoreductase (rxn15510_c0), EC 1.1.1.31, 1.1.1.35
   (2R)-3-hydroxy-2-methylpropanoate + NAD ⇌ (2S)-2-methyl-3-oxopropanoate + NADH + H+  (cytosol)

24. (S)-Methylmalonate semialdehyde:NAD+ oxidoreductase (CoA-propanoylating) (rxn15094_c0), EC 1.2.1.27
   NAD + CoA + (2S)-2-methyl-3-oxopropanoate → NADH + CO2 + Propionyl-CoA  (cytosol)

25. Propanoyl-CoA:carbon-dioxide ligase (ADP-forming) (rxn01355_c0), EC 6.4.1.3
   Propionyl-CoA + ATP + H2CO3 → ADP + Phosphate + H+ + D-methylmalonyl-CoA  (cytosol)